Path2Models BMID000000142019: Aminobenzoate degradation
Organism: Deferribacter desulfuricans (strain DSM 14783 / JCM 11476 / NBRC 101012 / SSM1)
2 reactions and 6 genes.
The model assigns no subsystems; reactions are grouped by the KEGG pathway of their KEGG reaction, so a group may be only a fragment of its pathway. Arrows are two-way because the pipeline did not curate directions.

1. (S)-3-Hydroxybutanoyl-CoA hydro-lyase, EC 4.2.1.-, 4.2.1.116, 4.2.1.17, 4.2.1.55
   H2O + crotonoyl-CoA(4-) <=> (S)-3-hydroxybutanoyl-CoA(4-)  (intracellular)
   Genes: DEFDS_1835 or MetaCyc_GJ90_327_MONOMER or MetaCyc_GJ90_328_MONOMER or MetaCyc_GJ90_2071_MONOMER or MetaCyc_GJ90_2073_MONOMER
   KEGG R03026

2. Benzoyl phosphate phosphohydrolase, EC 3.6.1.7
   H2O + Benzoyl phosphate <=> 2 H(+) + benzoate + phosphate  (intracellular)
   Genes: DEFDS_0637
   KEGG R01421